Phenylalanine metabolism in Saccharomyces cerevisiae S288C
Subsystem of Model Exported from COBRA Toolbox (hongzhonglu/yeast_GEM_multi_omics_analysis), a genome-scale metabolic model of Saccharomyces cerevisiae S288C. It holds 5 reactions and 9 genes.

- H+ + NADH + phenylacetaldehyde => 2-phenylethanol + NAD in the cytoplasm. aldehyde dehydrogenase (2-phenylethanol, NAD), encoded by ADH5 or SFA1 or ADH1.
- H+ + NADH + phenylacetaldehyde => 2-phenylethanol + NAD in the cytoplasm. aldehyde dehydrogenase (2-phenylethanol, NAD), encoded by ADH4 or ADH3.
- H+ + NADPH + phenylacetaldehyde => 2-phenylethanol + NADP(+) in the cytoplasm. aldehyde dehydrogenase (2-phenylethanol, NADP), encoded by ADH7 or ADH6.
- H2O + NAD + phenylacetaldehyde => 2 H+ + NADH + phenylacetic acid in the cytoplasm. aldehyde dehydrogenase (phenylacetaldehyde, NAD), encoded by ALD3 or ALD2.
- H+ + phenylacetic acid => 4-hydroxyphenyl acetate in the cytoplasm. R06790, no gene assigned. metabolites observed in metabolomics data (PR #156) | MetaNetX ID curated (PR #220)

Genes: ADH5, SFA1, ADH1, ADH4, ADH3, ADH7, ADH6, ALD3, ALD2